One subsystem of blankName (saracardoso/Metabolic_Models), a genome-scale metabolic model of Homo sapiens: 10 reactions and 100 genes.

- H2O + PPi → H+ + 2 Pi in the endoplasmic reticulum. MAR03975 (EC 3.6.1.1), encoded by LHPP or PPA2 or PRUNE1 or PPA1. PMID 10542310, 16300924. Closed in the default model.
- H2O + PPi → H+ + 2 Pi in the cytosol. MAR03977 (EC 3.6.1.1), encoded by LHPP or PPA2 or PRUNE1 or PPA1. PMID 10542310, 16300924. Closed in the default model.
- H2O + PPi → H+ + 2 Pi in the peroxisome. MAR03979 (EC 3.6.1.1), encoded by LHPP or PPA2 or PRUNE1 or PPA1. PMID 10542310, 16300924. Closed in the default model.
- FADH2 + ubiquinone → FAD + ubiquinol in the mitochondria. MAR06911 (EC 1.5.5.1), encoded by ETFB or ETFA or SDHC or ETFDH. Closed in the default model.
- H2O + PPi → H+ + 2 Pi in the mitochondria. MAR06912 (EC 3.6.1.1), encoded by LHPP or PPA2 or PRUNE1 or PPA1. PMID 10542310, 16300924. Closed in the default model.
- ADP [mitochondria] + Pi [mitochondria] + 3 H+ [inner mitochondria] → ATP [mitochondria] + 2 H+ [mitochondria] + H2O [mitochondria]. MAR06916 (EC 3.6.1.3, 3.6.1.5, 3.6.3.1, 3.6.3.10, 3.6.3.14, 3.6.3.8, 3.6.3.9, 3.6.4.3, 3.6.4.4, 3.6.4.6, 3.6.4.12, 3.6.4.13), encoded by ATP5F1D and ATP5F1B and ATP5PB and ATP5F1E and ATP5MC2 and ATP5F1A and ATP5MC3 and ATP5PF and ATP5MJ and ATP5MC1 and ATP5F1C and ATP5MG and ATP5PD and ATP5ME and ATP5MK and MT-ATP6 and MT-ATP8 and ATP5MF and ATP5PO. PMID 2687158.
- 5 H+ [mitochondria] + NADH [mitochondria] + ubiquinone [mitochondria] → NAD+ [mitochondria] + ubiquinol [mitochondria] + 4 H+ [inner mitochondria]. MAR06921 (EC 1.6.5.3), encoded by NDUFAB1 and NDUFS1 and NDUFB4 and NDUFB2 and NDUFB7 and NDUFC1 and NDUFS8 and NDUFS7 and NDUFB3 and NDUFA8 and NDUFA1 and NDUFA5 and NDUFA10 and NDUFA2 and NDUFB5 and NDUFA9 and NDUFB10 and NDUFS6 and NDUFB11 and NDUFB9 and NDUFC2 and NDUFS2 and NDUFV3 and NDUFS4 and NDUFB6 and NDUFB8 and NDUFV1 and NDUFS5 and NDUFA3 and NDUFA11 and NDUFV2 and NDUFB1 and NDUFA12 and NDUFA6 and NDUFA13 and COXFA4 and MT-ND6 and MT-ND2 and MT-ND5 and MT-ND3 and MT-ND4 and MT-ND1 and MT-ND4L and NDUFS3. PMID 8443209.
- 4 ferrocytochrome C [mitochondria] + 8 H+ [mitochondria] + O2 [mitochondria] → 4 ferricytochrome C [mitochondria] + 2 H2O [mitochondria] + 4 H+ [inner mitochondria]. MAR06914 (EC 1.9.3.1), encoded by COX6A1 and COX7A2 and COX6B1 and COX7C and COX4I2 and COX4I1 and COX7B and COX5B and COX6A2 and COX6B2 and COX7A1 and COX6C and COX7B2 and COX8A and COX5A and COX8C and MT-CO2 and MT-CO1 and MT-CO3. PMID 3030416. Closed in the default model.
- 2 ferricytochrome C [mitochondria] + 2 H+ [mitochondria] + ubiquinol [mitochondria] → 2 ferrocytochrome C [mitochondria] + ubiquinone [mitochondria] + 4 H+ [inner mitochondria]. MAR06918 (EC 1.10.2.2), encoded by UQCRC1 and UQCR11 and UQCRC2 and UQCRB and UQCRQ and UQCRFS1 and UQCRH and CYC1 and UQCR10 and MT-CYB. PMID 459885.
- 4 ferrocytochrome C [mitochondria] + 7.92 H+ [mitochondria] + O2 [mitochondria] → 4 ferricytochrome C [mitochondria] + 1.96 H2O [mitochondria] + 0.02 O2- [mitochondria] + 4 H+ [inner mitochondria]. CYOOm3i, encoded by COX6A1 and COX7A2 and COX6B1 and COX7C and COX4I2 and COX4I1 and COX7B and COX5B and COX6A2 and COX6B2 and COX7A1 and COX6C and COX7B2 and COX8A and COX5A and COX8C and MT-CO2 and MT-CO1 and MT-CO3.

Subsystem: Oxidative phosphorylation